One subsystem of Mycoplasma genitalium G-37 SEED model (ModelSEED/ProjectNotebooks), a genome-scale metabolic model of Mycoplasmoides genitalium: 29 reactions and 15 genes.
The model file names no subsystems; reactions are grouped by the subsystem or pathway that their identifiers have in BiGG, VMH, KEGG or MetaCyc, so a group may be only a fragment of its pathway.

1. Cytidine aminohydrolase, EC 3.5.4.5
   H2O + H+ + Cytidine → NH3 + Uridine  (cytosol)
   Genes: peg.52

2. Uridine:orthophosphate ribosyltransferase, EC 2.4.2.3
   Phosphate + H+ + Uridine ⇌ Uracil + Ribose 1-phosphate  (cytosol)
   Genes: peg.51

3. deoxyuridine:orthophosphate 2-deoxy-D-ribosyltransferase, EC 2.4.2.1
   Phosphate + H+ + Deoxyuridine ⇌ Uracil + deoxyribose-1-phosphate  (cytosol)
   Genes: peg.51

4. Uracil hydro-lyase (adding D-ribose 5-phosphate), EC 4.2.1.70
   Uracil + ribose-5-phosphate → H2O + Pseudouridine 5'-phosphate  (cytosol)
   Genes: peg.385 and peg.211

5. UMP:pyrophosphate phosphoribosyltransferase, EC 2.4.2.9
   Uracil + PRPP → PPi + UMP  (cytosol)
   Genes: peg.30

6. ATP:nucleoside-phosphate phosphotransferase, EC 2.7.4.4
   ATP + UMP → ADP + UDP  (cytosol)
   Genes: peg.341 and peg.448

7. Thymidine:orthophosphate deoxyribosyltransferase, EC 2.4.2.4
   Phosphate + H+ + Thymidine ⇌ Thymine + deoxyribose-1-phosphate  (cytosol)
   Genes: peg.51

8. Cytidine:orthophosphate alpha-D-ribosyltransferase, EC 2.4.2.2
   Phosphate + H+ + Cytidine ⇌ Cytosine + Ribose 1-phosphate  (cytosol)
   Genes: peg.51

9. ATP:uridine 5'-phosphotransferase, EC 2.7.1.48
   ATP + Uridine → ADP + UMP  (cytosol)
   Genes: peg.397

10. GTP:uridine 5'-phosphotransferase, EC 2.7.1.48
   GTP + Uridine → GDP + UMP  (cytosol)
   Genes: peg.397

11. ITP:uridine 5'-phosphotransferase, EC 2.7.1.48
   ITP + Uridine → IDP + UMP  (cytosol)
   Genes: peg.397

12. ATP:cytidine 5'-phosphotransferase, EC 2.7.1.48
   ATP + Cytidine → ADP + CMP  (cytosol)
   Genes: peg.397

13. GTP:cytidine 5'-phosphotransferase, EC 2.7.1.48
   GTP + Cytidine → GDP + CMP  (cytosol)
   Genes: peg.397

14. ITP:cytidine 5'-phosphotransferase, EC 2.7.1.48
   ITP + Cytidine → CMP + IDP  (cytosol)
   Genes: peg.397

15. ATP:CMP phosphotransferase, EC 2.7.4.14
   ATP + CMP ⇌ ADP + CDP  (cytosol)
   Genes: peg.341

16. ATP:nucleoside-diphosphate phosphatransferase, EC 2.7.4.6
   ATP + CDP ⇌ ADP + CTP  (cytosol)
   Genes: unknown gene

17. 2'-Deoxycytidine diphosphate:oxidized-thioredoxin 2'-oxidoreductase, EC 1.17.4.1
   CDP + trdrd → H2O + dCDP + trdox  (cytosol)
   Genes: peg.235 and peg.236 and peg.237

18. ATP:CMP phosphotransferase, EC 2.7.4.14
   ATP + dCMP ⇌ ADP + dCDP  (cytosol)
   Genes: peg.341

19. ATP:nucleoside-diphosphate phosphatransferase, EC 2.7.4.6
   ATP + dCDP ⇌ ADP + dCTP  (cytosol)
   Genes: unknown gene

20. TRDR, EC 1.8.1.9
   NADPH + H+ + trdox → NADP + trdrd  (cytosol)
   Genes: peg.104

21. 2'-Deoxyuridine 5'-diphosphate:oxidized-thioredoxin, EC 1.17.4.1
   UDP + trdrd → H2O + dUDP + trdox  (cytosol)
   Genes: peg.235 and peg.236 and peg.237

22. ATP:nucleoside-diphosphate phosphatransferase, EC 2.7.4.6
   ATP + dUDP ⇌ ADP + dUTP  (cytosol)
   Genes: unknown gene

23. ATP:dTMP phosphotransferase, EC 2.7.4.4
   ATP + dUMP ⇌ ADP + dUDP  (cytosol)
   Genes: peg.341 and peg.448

24. Deoxycytidine aminohydrolase, EC 3.5.4.5
   H2O + H+ + Deoxycytidine → NH3 + Deoxyuridine  (cytosol)
   Genes: peg.52

25. ATP:nucleoside-diphosphate phosphatransferase, EC 2.7.4.6
   ATP + UDP ⇌ ADP + UTP  (cytosol)
   Genes: unknown gene

26. ATP:thymidine 5'-phosphotransferase, EC 2.7.1.21
   ATP + Thymidine → ADP + dTMP  (cytosol)
   Genes: peg.34

27. ATP:dTMP phosphotransferase, EC 2.7.4.9
   ATP + dTMP ⇌ ADP + dTDP  (cytosol)
   Genes: peg.6

28. ATP:nucleoside-diphosphate phosphatransferase, EC 2.7.4.6
   ATP + dTDP ⇌ ADP + TTP  (cytosol)
   Genes: unknown gene

29. 5,10-Methylenetetrahydrofolate:dUMP C-methyltransferase, EC 2.1.1.45
   5-10-Methylenetetrahydrofolate + dUMP → dTMP + Dihydrofolate  (cytosol)
   Genes: peg.233

Subsystem: Pyrimidine metabolism